Peptidoglycan biosynthesis in Rhizobium leguminosarum bv. trifolii WSM1689
Subsystem of KBase model GCF_000517605.1, a genome-scale metabolic model of Rhizobium leguminosarum bv. trifolii WSM1689. It holds 7 reactions and 5 genes.
The model file names no subsystems; reactions are grouped by the subsystem or pathway that their identifiers have in BiGG, VMH, KEGG or MetaCyc, so a group may be only a fragment of its pathway.

reaction | equation | compartment | EC | gene rule | PMID
rxn03901_c0: Undecaprenyl-diphosphate phosphohydrolase | H2O + Bactoprenyl diphosphate → Phosphate + 2 H+ + Undecaprenylphosphate | cytosol | 3.6.1.27 | RLEG3_RS23270 | -
rxn03903_c0: UDPMurAc(oyl-L-Ala-D-gamma-Glu-L-Lys-D-Ala-D-Ala):undecaprenyl-phosphate phospho-N-acetylmuramoyl-pentapeptide-transferase | Undecaprenylphosphate + UDPMurAc(oyl-L-Ala-D-gamma-Glu-L-Lys-D-Ala-D-Ala) ⇌ UMP + MurAc(oyl-L-Ala-D-gamma-Glu-L-Lys-D-Ala-D-Ala)-diphospho- undecaprenol | cytosol | 2.7.8.13 | RLEG3_RS14310 | -
rxn03904_c0: UDP-N-acetylmuramoyl-L-alanyl-gamma-D-glutamyl-meso-2,6-diaminopimeloyl-D-alanyl-D-alanine:undecaprenyl-phosphate phospho-N-acetylmuramoyl-pentapeptide-transferase | Undecaprenylphosphate + UDP-N-acetylmuramoyl-L-alanyl-D-glutamyl-6-carboxy-L-lysyl-D-alanyl- D-alanine ⇌ UMP + Undecaprenyl-diphospho-N-acetylmuramoyl-L-alanyl-D-glutamyl-meso-2-6-diaminopimeloyl-D-alanyl-D-alanine | cytosol | 2.7.8.13 | RLEG3_RS14310 | -
rxn03408_c0: UDP-N-acetyl-D-glucosamine:undecaprenyl-diphospho-N-acetylmuramoyl-L-alanyl-gamma-D-glutamyl-meso-2,6-diaminopimeloyl-D-alanyl-D-alanine 4-beta-N-acetylglucosaminlytransferase | UDP-N-acetylglucosamine + Undecaprenyl-diphospho-N-acetylmuramoyl-L-alanyl-D-glutamyl-meso-2-6-diaminopimeloyl-D-alanyl-D-alanine ⇌ UDP + Undecaprenyl-diphospho-N-acetylmuramoyl--N-acetylglucosamine-L-ala-D-glu-meso-2-6-diaminopimeloyl-D-ala-D-ala | cytosol | 2.4.1.227 | RLEG3_RS14295 | -
rxn03409_c0: Undecaprenyl-diphospho-N-acetylmuramoyl-(N-acetylglucosamine)- | ATP + NH3 + Undecaprenyl-diphospho-N-acetylmuramoyl--N-acetylglucosamine-L-ala-D-glu-meso-2-6-diaminopimeloyl-D-ala-D-ala → ADP + Phosphate + H+ + Undecaprenyl-diphospho-N-acetylmuramoyl-(N-acetylglucosamine)-L-alanyl-D-glutaminyl-meso-2,6-diaminopimeloyl-D-alanyl-D-alanine | cytosol | 6.3.1.2 | RLEG3_RS27655 and RLEG3_RS09835 | -
rxn03933_c0: UDP-N-acetyl-D-glucosamine:N-acetyl-alpha-D-muramyl(oyl-L-Ala-gamma-D-Glu-L-Lys-D-Ala-D-Ala)-diphosphoundecaprenol 4-beta-N-acetylglucosaminlytransferase | UDP-N-acetylglucosamine + MurAc(oyl-L-Ala-D-gamma-Glu-L-Lys-D-Ala-D-Ala)-diphospho- undecaprenol ⇌ UDP + Undecaprenyl-diphospho-N-acetylmuramoyl-(N-acetylglucosamine)-L-alanyl-gamma-D-glutamyl-L-lysyl-D-alanyl-D-alanine | cytosol | 2.4.1.227 | RLEG3_RS14295 | -
rxn03407_c0: Undecaprenyl-diphospho-N-acetylmuramoyl-(N-acetylglucosamine)-L-alanyl-gamma-D-glutamyl-L-lysyl-D-alanyl-D-alanine:ammonia ligase (ADP-forming) | ATP + NH3 + Undecaprenyl-diphospho-N-acetylmuramoyl-(N-acetylglucosamine)-L-alanyl-gamma-D-glutamyl-L-lysyl-D-alanyl-D-alanine → ADP + Phosphate + H+ + Undecaprenyl-diphospho-N-acetylmuramoyl-(N-acetylglucosamine)-L-alanyl-D-isoglutaminyl-L-lysyl-D-alanyl-D-alanine | cytosol | 6.3.5.- | RLEG3_RS27655 and RLEG3_RS09835 | -

Genes: RLEG3_RS14295, RLEG3_RS14310, RLEG3_RS27655, RLEG3_RS09835, RLEG3_RS23270